UTP and CTP de novo biosynthesis in an organism or community that the file does not name
Subsystem of Rectum.out.p_ctg.gfa.seq.fa.len.linear.fa.bin.721 (ParkinsonLab/ChickenGIT_modeling), a genome-scale metabolic model of an organism or community that the file does not name. It holds 15 reactions and 3 genes.

1. ATP:2'-deoxy-5-hydroxymethylcytidine-5'-diphosphate phosphotransferase, EC 2.7.4.6
   ATP + 2'-Deoxy-5-hydroxymethylcytidine-5'-diphosphate <=> ADP + 2'-Deoxy-5-hydroxymethylcytidine-5'-triphosphate  (cytosol)
   Genes: sequence_2_106660_107283

2. ATP:UDP phosphotransferase, EC 2.7.4.6
   ATP + UDP <=> ADP + UTP  (cytosol)
   Genes: sequence_2_106660_107283

3. ATP:UMP phosphotransferase, EC 2.7.4.22, 2.7.4.14, 2.7.4.5
   ATP + H+ + UMP <=> ADP + UDP  (cytosol)
   Genes: sequence_1_65417_64725

4. ATP:GDP phosphotransferase, EC 2.7.4.6
   ATP + GDP <=> ADP + GTP  (cytosol)
   Genes: sequence_2_106660_107283

5. ATP:nucleoside-diphosphate phosphotransferase, EC 2.7.4.6
   ATP + NDP <=> ADP + NTP  (cytosol)
   Genes: sequence_2_106660_107283

6. ATP:CMP phosphotransferase, EC 2.7.4.22, 2.7.4.14, 2.7.4.5
   ATP + H+ + CMP => ADP + CDP  (cytosol)
   Genes: sequence_1_65417_64725 or sequence_2_859311_859958

7. ATP:CDP phosphotransferase, EC 2.7.4.6
   ATP + CDP <=> ADP + CTP  (cytosol)
   Genes: sequence_2_106660_107283

8. ATP:IDP phosphotransferase, EC 2.7.4.6
   ATP + IDP <=> ADP + ITP  (cytosol)
   Genes: sequence_2_106660_107283

9. ATP:dADP phosphotransferase, EC 2.7.4.6
   ATP + dADP <=> ADP + dATP  (cytosol)
   Genes: sequence_2_106660_107283

10. ATP:dCMP phosphotransferase, EC 2.7.4.22, 2.7.4.14, 2.7.4.5
   ATP + H+ + dCMP <=> ADP + dCDP  (cytosol)
   Genes: sequence_1_65417_64725 or sequence_2_859311_859958

11. ATP:dCDP phosphotransferase, EC 2.7.4.6
   ATP + dCDP <=> ADP + dCTP  (cytosol)
   Genes: sequence_2_106660_107283

12. ATP:dGDP phosphotransferase, EC 2.7.4.6
   ATP + dGDP <=> ADP + dGTP  (cytosol)
   Genes: sequence_2_106660_107283

13. ATP:dTDP phosphotransferase, EC 2.7.4.6
   ATP + dTDP <=> ADP + TTP  (cytosol)
   Genes: sequence_2_106660_107283

14. ATP:dUDP phosphotransferase, EC 2.7.4.6
   ATP + dUDP <=> ADP + dUTP  (cytosol)
   Genes: sequence_2_106660_107283

15. ATP:dIDP phosphotransferase, EC 2.7.4.6
   ATP + dIDP <=> ADP + dITP  (cytosol)
   Genes: sequence_2_106660_107283

Genes: sequence_2_106660_107283, sequence_1_65417_64725, sequence_2_859311_859958